One subsystem of KBase model GCF_000317125.1, a genome-scale metabolic model of Chroococcidiopsis thermalis PCC 7203: 18 reactions and 20 genes.
The model file names no subsystems; reactions are grouped by the subsystem or pathway that their identifiers have in BiGG, VMH, KEGG or MetaCyc, so a group may be only a fragment of its pathway.

1. rxn03397_c0, EC 2.1.1.201
   S-Adenosyl-L-methionine + 2-Octaprenyl-6-methoxy-1,4-benzoquinone -> S-Adenosyl-homocysteine + H+ + 2-Octaprenyl-3-methyl-6-methoxy-1,4-benzoquinone  (cytosol)
   Genes: CHRO_RS23810
   KEGG R04990

2. 3-demethylubiquinone-9 3-o-methyltransferase, EC 2.1.1.64
   S-Adenosyl-L-methionine + 2-Octaprenyl-3-methyl-5-hydroxy-6-methoxy-1,4-benzoquinone <-> S-Adenosyl-homocysteine + H+ + Ubiquinone-8  (cytosol)
   Genes: CHRO_RS08360 and CHRO_RS10940
   KEGG R05614

3. S-adenosyl-L-methionine:3-(all-trans-octaprenyl)benzene-1,2-diol 2-O-methyltransferase, EC 2.1.1.222
   S-Adenosyl-L-methionine + 2-Octaprenyl-6-hydroxyphenol <-> S-Adenosyl-homocysteine + H+ + 2-Octaprenyl-6-methoxyphenol  (cytosol)
   Genes: CHRO_RS08360 and CHRO_RS10940
   KEGG R04988

4. 2-Octaprenyl-3-methyl-6-methoxy-1,4-benzoquinone ,NADPH2:oxygen oxidoreductase, EC 1.14.13.-
   NADPH + O2 + H+ + 2-Octaprenyl-3-methyl-6-methoxy-1,4-benzoquinone -> H2O + NADP + 2-Octaprenyl-3-methyl-5-hydroxy-6-methoxy-1,4-benzoquinone  (cytosol)
   KEGG R06146

5. L-Tyrosine:2-oxoglutarate aminotransferase, EC 2.6.1.1, 2.6.1.5, 2.6.1.57
   2-Oxoglutarate + L-Tyrosine <-> L-Glutamate + p-hydroxyphenylpyruvate  (cytosol)
   Genes: (CHRO_RS25990 and CHRO_RS20295 and CHRO_RS25625 and CHRO_RS24255 and CHRO_RS14300) or (CHRO_RS09955 and CHRO_RS19840)
   KEGG R00734

6. 4-Hydroxyphenylpyruvate:oxygen oxidoreductase (hydroxylating,decarboxylating), EC 1.13.11.27
   O2 + p-hydroxyphenylpyruvate <-> CO2 + Homogentisate  (cytosol)
   Genes: CHRO_RS16235 and CHRO_RS07180
   KEGG R02521

7. rxn04674, EC 2.1.1.163
   S-Adenosyl-L-methionine + Demethylphylloquinone -> S-Adenosyl-homocysteine + H+ + Vitamin K1  (cytosol)
   Genes: CHRO_RS23810 or CHRO_RS23810
   KEGG R06859

8. Chorismate hydroxymutase, EC 5.4.4.2, 5.4.99.6
   Chorismate <-> Isochorismate  (cytosol)
   Genes: CHRO_RS19950
   KEGG R01717

9. 2-succinyl-5-enolpyruvyl-6-hydroxy-3-cyclohexene-1-carboxylate synthase, EC 2.2.1.9
   2-Oxoglutarate + H+ + Isochorismate -> CO2 + 2-Succinyl-5-enolpyruvyl-6-hydroxy-3-cyclohexene-1-carboxylate  (cytosol)
   Genes: CHRO_RS15025
   KEGG R08165

10. 2-succinyl-6-hydroxy-2,4-cyclohexadiene-1-carboxylate synthase, EC 4.2.99.20
   2-Succinyl-5-enolpyruvyl-6-hydroxy-3-cyclohexene-1-carboxylate -> Pyruvate + SHCHC  (cytosol)
   KEGG R08166

11. (1R,6R)-6-hydroxy-2-succinylcyclohexa-2,4-diene-1-carboxylate hydrolyase (2-succinylbenzoate-forming), EC 4.2.1.113
   SHCHC -> H2O + Succinylbenzoate  (cytosol)
   Genes: CHRO_RS19965
   KEGG R04031

12. O-Succinylbenzoate:CoA ligase (AMP-forming), EC 6.2.1.26
   ATP + CoA + Succinylbenzoate -> PPi + AMP + H+ + Succinylbenzoyl-CoA  (cytosol)
   Genes: CHRO_RS19970
   KEGG R04030

13. O-Succinylbenzoyl-CoA 1,4-dihydroxy-2-naphthoate-lyase, EC 4.1.3.36
   Succinylbenzoyl-CoA -> CoA + 1-4-Dihydroxy-2-naphthoate  (cytosol)
   Genes: CHRO_RS25955
   KEGG R04150

14. 4-(2-carboxyphenyl)-4-oxobutanoyl-CoA dehydratase (cyclizing), EC 4.1.3.36
   H+ + Succinylbenzoyl-CoA -> H2O + 1,4-Dihydroxy-2-naphthoyl-CoA  (cytosol)
   Genes: CHRO_RS25955
   KEGG R07263

15. chorismate pyruvate-lyase (4-hydroxybenzoate-forming), EC 4.1.3.40
   Chorismate -> Pyruvate + 4-Hydroxybenzoate  (cytosol)
   KEGG R01302

16. solanesyl-diphosphate:4-hydroxybenzoate nonaprenyltransferase, EC 2.5.1.39
   4-Hydroxybenzoate + Solanesyl diphosphate <-> PPi + H+ + Nonaprenyl-4-hydroxybenzoate  (cytosol)
   Genes: CHRO_RS08185
   KEGG R07273

17. all-trans-octaprenyl-diphosphate:4-hydroxybenzoate 3-octaprenyltransferase, EC 2.5.1.-, 2.5.1.39
   4-Hydroxybenzoate + Farnesylfarnesylgeraniol -> PPi + H+ + 3-Octaprenyl-4-hydroxybenzoate  (cytosol)
   Genes: CHRO_RS08185
   KEGG R05615

18. 3-octaprenyl-4-hydroxybenzoate carboxy-lyase, EC 4.1.1.-
   H+ + 3-Octaprenyl-4-hydroxybenzoate -> CO2 + 2-Octaprenylphenol  (cytosol)
   Genes: CHRO_RS01445 or CHRO_RS23900
   KEGG R04986

Subsystem: Ubiquinone and other terpenoid-quinone biosynthesis